AGORA2 Streptococcus sanguinis ATCC 29667: O-glycan degradation
Organism: Streptococcus sanguinis ATCC 29667
5 reactions and 4 genes.

1. GD1b synthase (GD1BS)
   CMP-N-acetyl-beta-neuraminate(2-) + ganglioside GM1 <=> CMP + GD1b + H+  (cytosol)
   Genes: HMPREF8573_RS05140 or HMPREF8573_RS05880

2. GD2 synthase (GD2S)
   N-Acetyl-D-galactosaminyl-1,4-beta-N-acetylneuraminyl-2,3-alpha-D- galactosyl-1,4-beta-D-glucosylceramide + CMP-N-acetyl-beta-neuraminate(2-) <=> CMP + GD2 + H+  (cytosol)
   Genes: HMPREF8573_RS05140 or HMPREF8573_RS05880

3. GQ1 synthase (GQ1S)
   CMP-N-acetyl-beta-neuraminate(2-) + GT1a <=> CMP + GQ1 + H+  (cytosol)
   Genes: HMPREF8573_RS05140 or HMPREF8573_RS05880

4. GT1b synthase (GT1BS)
   CMP-N-acetyl-beta-neuraminate(2-) + N-acetylneuraminosyl-D-galactosyl-N-acetyl-D-galactosaminyl-(N-acetylneuraminosyl)-D-galactosyl-D-glucosylceramide dianion <=> CMP + GT1b + H+  (cytosol)
   Genes: HMPREF8573_RS05880 or HMPREF8573_RS05140

5. Sialidase, Cytosol (Neu2) (NEU23)
   GT1b + H2O => N-acetylneuraminate + GD1b  (cytosol)
   Genes: HMPREF8573_RS08105 or HMPREF8573_RS00895